One subsystem of NL_bin_36_pep (JianfengLiu1/Biohydrogen_GEMs_iMeta), a genome-scale metabolic model of an organism or community that the file does not name: 4 reactions and 4 genes.
The model file names no subsystems; reactions are grouped by the subsystem or pathway that their identifiers have in BiGG, VMH, KEGG or MetaCyc, so a group may be only a fragment of its pathway.

- L-Alanine ⇌ D-Alanine in the cytosol. Alanine racemase (EC 5.1.1.1), encoded by NL_bin_36_GM000479 or NL_bin_36_GM000797.
- 2-Oxoglutarate + L-Alanine ⇌ L-Glutamate + Pyruvate in the cytosol. L-alanine transaminase (EC 2.6.1.2), encoded by NL_bin_36_GM000136.
- 2-Oxoglutarate + L-Aspartate ⇌ L-Glutamate + Oxaloacetate in the cytosol. Aspartate transaminase (EC 2.6.1.1), encoded by NL_bin_36_GM000136 or NL_bin_36_GM000286.
- L-Aspartate + ATP + Ammonia → ADP + L-Asparagine + Phosphate in the cytosol. Asparagine synthetase, no gene assigned.

Subsystem: Alanine and Aspartate Metabolism